One subsystem of A3R16 (sirno/niche_expansion_data), a genome-scale metabolic model of an organism or community that the file does not name: 39 reactions and 25 genes.
The model file names no subsystems; reactions are grouped by the subsystem or pathway that their identifiers have in BiGG, VMH, KEGG or MetaCyc, so a group may be only a fragment of its pathway.

1. 4 aminobutyrate reversible transport in via proton symport
   4-Aminobutanoate [extracellular space] + H+ [extracellular space] <=> 4-Aminobutanoate [cytosol] + H+ [cytosol]

2. Acetaldehyde reversible transport
   Acetaldehyde [extracellular space] <=> Acetaldehyde [cytosol]
   Genes: none (spontaneous)

3. N-acetyl-D-mannosamine transport via PTS
   Phosphoenolpyruvate [cytosol] + N-Acetyl-D-mannosamine [extracellular space] => N-Acetyl-D-mannosamine 6-phosphate [cytosol] + Pyruvate [cytosol]
   Genes: SEED_fig_6666666_304718_peg_1426

4. N-acetylneuraminate proton symport
   N-Acetylneuraminate [extracellular space] + H+ [extracellular space] => N-Acetylneuraminate [cytosol] + H+ [cytosol]
   Genes: SEED_fig_6666666_304718_peg_2779

5. Adenine transport in via proton symport
   Adenine [extracellular space] + H+ [extracellular space] => Adenine [cytosol] + H+ [cytosol]
   Genes: SEED_fig_6666666_304718_peg_1165

6. L alanine reversible transport via proton symport
   L-Alanine [extracellular space] + H+ [extracellular space] <=> L-Alanine [cytosol] + H+ [cytosol]
   Genes: SEED_fig_6666666_304718_peg_1953 or SEED_fig_6666666_304718_peg_3763

7. Alanine-Sodium symporter
   L-Alanine [extracellular space] + Sodium [extracellular space] => L-Alanine [cytosol] + Sodium [cytosol]
   Genes: SEED_fig_6666666_304718_peg_3763

8. Benzoate transport (diffusion)
   Benzoate [extracellular space] <=> Benzoate [cytosol]
   Genes: none (spontaneous)

9. Choline transport via proton symport
   Choline [extracellular space] + H+ [extracellular space] <=> Choline [cytosol] + H+ [cytosol]
   Genes: SEED_fig_6666666_304718_peg_1568

10. CO2 transporter via diffusion
   CO2 [extracellular space] <=> CO2 [cytosol]
   Genes: none (spontaneous)

11. Deoxyadenosine transport in via proton symport
   Deoxyadenosine [extracellular space] + H+ [extracellular space] => Deoxyadenosine [cytosol] + H+ [cytosol]
   Genes: SEED_fig_6666666_304718_peg_1291

12. Deoxycytidine transport in via proton symport
   Deoxycytidine [extracellular space] + H+ [extracellular space] => Deoxycytidine [cytosol] + H+ [cytosol]
   Genes: SEED_fig_6666666_304718_peg_1291

13. D lactate transport via proton symport
   H+ [extracellular space] + D-Lactate [extracellular space] <=> H+ [cytosol] + D-Lactate [cytosol]
   Genes: SEED_fig_6666666_304718_peg_152

14. Deoxyribose transport via ABC system
   ATP [cytosol] + H2O [cytosol] + Deoxyribose [extracellular space] => ADP [cytosol] + H+ [cytosol] + Phosphate [cytosol] + Deoxyribose [cytosol]
   Genes: SEED_fig_6666666_304718_peg_2368

15. Deoxyuridine transport in via proton symport
   Deoxyuridine [extracellular space] + H+ [extracellular space] => Deoxyuridine [cytosol] + H+ [cytosol]
   Genes: SEED_fig_6666666_304718_peg_1291

16. Ethanolamine transport via diffusion  extracellular
   Ethanolamine [extracellular space] <=> Ethanolamine [cytosol]

17. Fructose transport via PEP:Pyr PTS (f6p generating)
   Phosphoenolpyruvate [cytosol] + D-Fructose [extracellular space] => D-Fructose 6-phosphate [cytosol] + Pyruvate [cytosol]
   Genes: SEED_fig_6666666_304718_peg_1426

18. L-fucose transport via proton symport
   L-Fucose [extracellular space] + H+ [extracellular space] <=> L-Fucose [cytosol] + H+ [cytosol]
   Genes: SEED_fig_6666666_304718_peg_4195

19. D-glucose transport in via proton symport
   D-Glucose [extracellular space] + H+ [extracellular space] => D-Glucose [cytosol] + H+ [cytosol]
   Genes: SEED_fig_6666666_304718_peg_4195

20. Glycolate transport via proton symport, reversible
   Glycolate [extracellular space] + H+ [extracellular space] <=> Glycolate [cytosol] + H+ [cytosol]
   Genes: SEED_fig_6666666_304718_peg_152

21. Glycine reversible transport via proton symport
   Glycine [extracellular space] + H+ [extracellular space] <=> Glycine [cytosol] + H+ [cytosol]
   Genes: SEED_fig_6666666_304718_peg_1953 or SEED_fig_6666666_304718_peg_3763

22. Guanine reversible transport via proton symport
   Guanine [extracellular space] + H+ [extracellular space] => Guanine [cytosol] + H+ [cytosol]
   Genes: SEED_fig_6666666_304718_peg_1165

23. H2O transport via diffusion
   H2O [extracellular space] <=> H2O [cytosol]
   Genes: none (spontaneous)

24. H2St
   Hydrogen sulfide [extracellular space] <=> Hydrogen sulfide [cytosol]
   Genes: none (spontaneous)

25. L-idonate transport via proton symport, reversible, EC 3.6.3
   H+ [extracellular space] + L-Idonate [extracellular space] <=> H+ [cytosol] + L-Idonate [cytosol]
   Genes: SEED_fig_6666666_304718_peg_4102

26. Potassium reversible transport  via proton symport
   H+ [extracellular space] + Potassium [extracellular space] => H+ [cytosol] + Potassium [cytosol]
   Genes: SEED_fig_6666666_304718_peg_1032 or SEED_fig_6666666_304718_peg_3271 or SEED_fig_6666666_304718_peg_749

27. Lactose transport via proton symport
   H+ [extracellular space] + Lactose [extracellular space] <=> H+ [cytosol] + Lactose [cytosol]

28. L lactate reversible transport via proton symport
   H+ [extracellular space] + L-Lactate [extracellular space] <=> H+ [cytosol] + L-Lactate [cytosol]
   Genes: SEED_fig_6666666_304718_peg_152

29. Sodium proton antiporter  HNA is 11
   Sodium [cytosol] + H+ [extracellular space] => H+ [cytosol] + Sodium [extracellular space]
   Genes: SEED_fig_6666666_304718_peg_1086 or SEED_fig_6666666_304718_peg_171

30. Sodium proton antiporter (H:NA is 1.5)
   2 Sodium [cytosol] + 3 H+ [extracellular space] => 3 H+ [cytosol] + 2 Sodium [extracellular space]
   Genes: SEED_fig_6666666_304718_peg_782

31. Ammonia reversible transport
   Ammonium [extracellular space] <=> Ammonium [cytosol]
   Genes: SEED_fig_6666666_304718_peg_1253 (can also be spontaneous)

32. NO transport (diffusion)
   Nitric oxide [extracellular space] <=> Nitric oxide [cytosol]

33. O2 transport  diffusion
   O2 [extracellular space] <=> O2 [cytosol]
   Genes: none (spontaneous)

34. Phosphate reversible transport via symport
   H+ [extracellular space] + Phosphate [extracellular space] <=> H+ [cytosol] + Phosphate [cytosol]
   Genes: SEED_fig_6666666_304718_peg_1724 or SEED_fig_6666666_304718_peg_2430 or SEED_fig_6666666_304718_peg_2626

35. L proline reversible transport via proton symport
   H+ [extracellular space] + L-Proline [extracellular space] <=> H+ [cytosol] + L-Proline [cytosol]
   Genes: SEED_fig_6666666_304718_peg_3041 or SEED_fig_6666666_304718_peg_3747

36. Na+/Proline-L symporter
   Sodium [extracellular space] + L-Proline [extracellular space] => Sodium [cytosol] + L-Proline [cytosol]
   Genes: SEED_fig_6666666_304718_peg_3691 or SEED_fig_6666666_304718_peg_3747

37. Spermidine transport out via proton antiport
   Spermidine [cytosol] + H+ [extracellular space] => H+ [cytosol] + Spermidine [extracellular space]
   Genes: SEED_fig_6666666_304718_peg_2913

38. Uridine transport in via proton symport
   H+ [extracellular space] + Uridine [extracellular space] => H+ [cytosol] + Uridine [cytosol]
   Genes: SEED_fig_6666666_304718_peg_1291

39. Xanthosine transport in via proton symport
   H+ [extracellular space] + Xanthosine [extracellular space] <=> H+ [cytosol] + Xanthosine [cytosol]

Genes: SEED_fig_6666666_304718_peg_1426, SEED_fig_6666666_304718_peg_2779, SEED_fig_6666666_304718_peg_1165, SEED_fig_6666666_304718_peg_1953, SEED_fig_6666666_304718_peg_3763, SEED_fig_6666666_304718_peg_1568, SEED_fig_6666666_304718_peg_1291, SEED_fig_6666666_304718_peg_152, SEED_fig_6666666_304718_peg_2368, SEED_fig_6666666_304718_peg_4195, SEED_fig_6666666_304718_peg_4102, SEED_fig_6666666_304718_peg_1032, SEED_fig_6666666_304718_peg_3271, SEED_fig_6666666_304718_peg_749, SEED_fig_6666666_304718_peg_1086, SEED_fig_6666666_304718_peg_171, SEED_fig_6666666_304718_peg_782, SEED_fig_6666666_304718_peg_1253, SEED_fig_6666666_304718_peg_1724, SEED_fig_6666666_304718_peg_2430, SEED_fig_6666666_304718_peg_2626, SEED_fig_6666666_304718_peg_3041, SEED_fig_6666666_304718_peg_3747, SEED_fig_6666666_304718_peg_3691, SEED_fig_6666666_304718_peg_2913

Subsystem: Transport, extracellular